One subsystem of Ec_iAF1260 (cdanielmachado/framed), a genome-scale metabolic model of an organism or community that the file does not name: 22 reactions and 32 genes.

- D Glycerate 2 phosphate <=> H2O + Phosphoenolpyruvate in the cytosol. enolase (EC 4.2.1.11), encoded by eno.
- ADP + H + Phosphoenolpyruvate => ATP + Pyruvate in the cytosol. pyruvate kinase (EC 2.7.1.40), encoded by pykA or pykF.
- CoA + NAD+ + Pyruvate => Acetyl CoA + CO2 + Nicotinamide adenine dinucleotide reduced in the cytosol. pyruvate dehydrogenase (EC 1.2.1, 1.2.1.51, 1.2.4.1), encoded by aceE and aceF and lpd.
- ATP + H2O + Pyruvate => AMP + 2 H + Phosphoenolpyruvate + Phosphate in the cytosol. phosphoenolpyruvate synthase (EC 2.7.9.2), encoded by ppsA.
- D Glucose 1 phosphate + H2O => D Glucose + Phosphate in the periplasm. Glucose 1 phosphatase (EC 3.1.3.10), encoded by agp.
- D Glycerate 2 phosphate <=> 3 Phospho D glycerate in the cytosol. phosphoglycerate mutase (EC 5.4.2.1), encoded by gpmM or ytjC or gpmA.
- 3 Phospho D glycerate + ATP <=> 3 Phospho D glyceroyl phosphate + ADP in the cytosol. phosphoglycerate kinase (EC 2.7.2.3), encoded by pgk.
- Glyceraldehyde 3 phosphate + NAD+ + Phosphate <=> 3 Phospho D glyceroyl phosphate + H + Nicotinamide adenine dinucleotide reduced in the cytosol. glyceraldehyde 3 phosphate dehydrogenase (EC 1.2.1.12), encoded by gapA.
- D Fructose 6 phosphate <=> Dihydroxyacetone + Glyceraldehyde 3 phosphate in the cytosol. fructose 6 phosphate aldolase (EC 4.1.2), encoded by fsaA or fsaB.
- D Fructose 1 6 bisphosphate <=> Dihydroxyacetone phosphate + Glyceraldehyde 3 phosphate in the cytosol. fructose bisphosphate aldolase (EC 4.1.2.13), encoded by fbaB or ydjI or fbaA.
- Dihydroxyacetone phosphate <=> Glyceraldehyde 3 phosphate in the cytosol. triose phosphate isomerase (EC 5.3.1.1), encoded by tpiA.
- D Fructose 1 6 bisphosphate + H2O => D Fructose 6 phosphate + Phosphate in the cytosol. fructose bisphosphatase (EC 3.1.3.11), encoded by glpX or fbp.
- ATP + D Fructose 6 phosphate => ADP + D Fructose 1 6 bisphosphate + H in the cytosol. phosphofructokinase (EC 2.7.1.11), encoded by pfkA or pfkB.
- D Glucose 6 phosphate <=> D Fructose 6 phosphate in the cytosol. glucose 6 phosphate isomerase (EC 5.3.1.9), encoded by pgi.
- D Glucose 6 phosphate + H2O => D Glucose + Phosphate in the cytosol. glucose 6 phosphate phosphatase (EC 3.1.3.9), encoded by ybiV.
- ATP + D Glucose => ADP + D Glucose 6 phosphate + H in the cytosol. hexokinase D glucoseATP (EC 2.7.1.1), encoded by glk.
- glycogen => branching glycogen in the cytosol. 1 4 alpha glucan branching enzyme glycogen bglycogen (EC 2.4.1.18), encoded by glgB.
- branching glycogen + Phosphate => D Glucose 1 phosphate in the cytosol. glycogen phosphorylase (EC 2.4.1.1), encoded by malP or glgP.
- ATP + D Glucose 1 phosphate + H => ADPglucose + Diphosphate in the cytosol. glucose 1 phosphate adenylyltransferase (EC 2.7.7.27), encoded by glgC.
- ADPglucose => ADP + glycogen + H in the cytosol. glycogen synthase ADPGlc (EC 2.4.1.21), encoded by glgA.
- glycogen + Phosphate => D Glucose 1 phosphate in the cytosol. glycogen phosphorylase (EC 2.4.1.1), encoded by glgP or malP.
- branching glycogen => glycogen in the cytosol. glycogen debranching enzyme bglycogen glycogen (EC 2.4.1.18), encoded by glgX.

Subsystem: GlycolysisGluconeogenesis